Aliivibrio_sp_S50_bc45_testmultiplegenomes (TheMEMOLab/SalmonMicrobialGenomeAtlas_SMGA): Nucleotide interconversion
Organism: an organism or community that the file does not name
80 reactions and 54 genes.

reaction | equation | compartment | EC | gene rule | PMID
23PDE2: 2,3-Cyclic UMP 3-nucleotidohydrolase | 2,3-cyclic UMP(1-) + Water → 3-UMP(2-) + proton | cytosol | - | Aliivibrio_sp._S50_bc45__testmultiplegenomes.RAST.CDS.2145 or Aliivibrio_sp._S50_bc45__testmultiplegenomes.RAST.CDS.867 | -
23PDE4: 2,3-Cyclic CMP 3-nucleotidohydrolase | 2,3-Cyclic CMP + Water → 3-cmp + proton | cytosol | - | Aliivibrio_sp._S50_bc45__testmultiplegenomes.RAST.CDS.2145 or Aliivibrio_sp._S50_bc45__testmultiplegenomes.RAST.CDS.867 | -
23PDE7: 2,3-Cyclic AMP 3-nucleotidohydrolase | 2,3-Cyclic AMP + Water → 3-AMP(2-) + proton | cytosol | - | Aliivibrio_sp._S50_bc45__testmultiplegenomes.RAST.CDS.867 or Aliivibrio_sp._S50_bc45__testmultiplegenomes.RAST.CDS.2145 | -
23PDE9: 2,3-Cyclic GMP 3-nucleotidohydrolase | 2,3-Cyclic GMP + Water → 3-GMP + proton | cytosol | - | Aliivibrio_sp._S50_bc45__testmultiplegenomes.RAST.CDS.2145 or Aliivibrio_sp._S50_bc45__testmultiplegenomes.RAST.CDS.867 | -
ADK1: Adenylate Kinase | AMP + ATP ⇌ 2 ADP | cytosol | 2.7.4.3 | Aliivibrio_sp._S50_bc45__testmultiplegenomes.RAST.CDS.1333 | -
ADK2: adenylate kinase (Inorganic triphosphate) | AMP + triphosphate(5-) ⇌ ADP + Diphosphate | cytosol | 2.7.4.3 | Aliivibrio_sp._S50_bc45__testmultiplegenomes.RAST.CDS.1333 | -
ADNCYC: Adenylate Cyclase | ATP → 3,5-cyclic AMP(1-) + Diphosphate | cytosol | 4.6.1.1 | Aliivibrio_sp._S50_bc45__testmultiplegenomes.RAST.CDS.2828 or Aliivibrio_sp._S50_bc45__testmultiplegenomes.RAST.CDS.2991 or Aliivibrio_sp._S50_bc45__testmultiplegenomes.RAST.CDS.2948 or Aliivibrio_sp._S50_bc45__testmultiplegenomes.RAST.CDS.597 | -
PDE1: 3, 5-Cyclic-Nucleotide Phosphodiesterase | 3,5-cyclic AMP(1-) + Water → AMP + proton | cytosol | 3.1.4.17, 3.1.4.53 | Aliivibrio_sp._S50_bc45__testmultiplegenomes.RAST.CDS.1858 or Aliivibrio_sp._S50_bc45__testmultiplegenomes.RAST.CDS.886 | -
ADPRDP: ADPribose Diphosphatase | ADPribose + Water → AMP + 2 proton + alpha-D-Ribose 5-phosphate | cytosol | 3.6.1.13 | Aliivibrio_sp._S50_bc45__testmultiplegenomes.RAST.CDS.884 | -
AP4AH: Ap4A hydrolase | P(1),P(4)-bis(5-adenosyl) tetraphosphate(4-) + Water → 2 ADP + 2 proton | cytosol | 3.6.1.41 | Aliivibrio_sp._S50_bc45__testmultiplegenomes.RAST.CDS.804 | -
BPNT: 3, 5-Bisphosphate Nucleotidase | Water + adenosine 3,5-bismonophosphate(4-) → AMP + hydrogenphosphate | cytosol | 3.1.3.7, 3.1.3.97 | Aliivibrio_sp._S50_bc45__testmultiplegenomes.RAST.CDS.422 | -
CMPN: CMP nucleosidase | CMP + Water → cytosine + alpha-D-Ribose 5-phosphate | cytosol | 3.2.2.10 | Aliivibrio_sp._S50_bc45__testmultiplegenomes.RAST.CDS.1125 | -
CYTDK1: ATPcytidine 5-Phosphotransferase | ATP + Cytidine → ADP + CMP + proton | cytosol | 2.7.1.213, 2.7.1.48 | Aliivibrio_sp._S50_bc45__testmultiplegenomes.RAST.CDS.2457 | -
CYTDK2: cytidine kinase (GTP) | Cytidine + GTP → CMP + GDP + proton | cytosol | 2.7.1.213, 2.7.1.48 | Aliivibrio_sp._S50_bc45__testmultiplegenomes.RAST.CDS.2457 | -
CYTK1: Cytidylate Kinase (CMP) | ATP + CMP ⇌ ADP + CDP | cytosol | 2.7.4.14, 2.7.4.25 | Aliivibrio_sp._S50_bc45__testmultiplegenomes.RAST.CDS.2465 | -
NDPK3: Nucleoside-Diphosphate Kinase (ATP:CDP) | ATP + CDP ⇌ ADP + CTP | cytosol | 2.7.4.6 | Aliivibrio_sp._S50_bc45__testmultiplegenomes.RAST.CDS.1148 | -
NTPP4: Nucleoside triphosphate pyrophosphorylase (ctp) | CTP + Water → CMP + proton + Diphosphate | cytosol | 3.6.1.65, 3.6.1.8, 3.6.1.9 | Aliivibrio_sp._S50_bc45__testmultiplegenomes.RAST.CDS.14 | -
RNTR3: ribonucleoside-triphosphate reductase (CTP) | CTP + Reduced thioredoxin → dCTP + Water + Oxidized thioredoxin | cytosol | 1.17.4.2 | Aliivibrio_sp._S50_bc45__testmultiplegenomes.RAST.CDS.4023 | -
NDPK7: Nucleoside-Diphosphate Kinase (ATP:dCDP) | ATP + dCDP ⇌ ADP + dCTP | cytosol | 2.7.4.6 | Aliivibrio_sp._S50_bc45__testmultiplegenomes.RAST.CDS.1148 | -
RNDR3: Ribonucleoside-Diphosphate Reductase (CDP) | CDP + Reduced thioredoxin → dCDP + Water + Oxidized thioredoxin | cytosol | 1.17.4.1 | Aliivibrio_sp._S50_bc45__testmultiplegenomes.RAST.CDS.1755 or Aliivibrio_sp._S50_bc45__testmultiplegenomes.RAST.CDS.1756 | -
CYTK2: Cytidylate Kinase (dCMP) | ATP + dCMP ⇌ ADP + dCDP | cytosol | 2.7.4.13, 2.7.4.14, 2.7.4.25 | Aliivibrio_sp._S50_bc45__testmultiplegenomes.RAST.CDS.2465 | -
RNDR3b: ribonucleoside-diphosphate reductase (CDP) (glutaredoxin) | CDP + glutaredoxin (reduced) → dCDP + glutaredoxin (oxidized) + Water | cytosol | - | Aliivibrio_sp._S50_bc45__testmultiplegenomes.RAST.CDS.1439 or Aliivibrio_sp._S50_bc45__testmultiplegenomes.RAST.CDS.2282 | -
DURIK1: Deoxyuridine Kinase (ATP:Deoxyuridine) | ATP + Deoxyuridine → ADP + dUMP + proton | cytosol | 2.7.1.145, 2.7.1.21 | Aliivibrio_sp._S50_bc45__testmultiplegenomes.RAST.CDS.2299 | -
TMDS: Thymidylate Synthase | dUMP + 5,10-Methylenetetrahydrofolate → 7,8-Dihydrofolate + dTMP | cytosol | 2.1.1.45 | Aliivibrio_sp._S50_bc45__testmultiplegenomes.RAST.CDS.63 | -
DTMPK: DTMP Kinase | ATP + dTMP → ADP + dTDP | cytosol | 2.7.4.12, 2.7.4.13, 2.7.4.9 | Aliivibrio_sp._S50_bc45__testmultiplegenomes.RAST.CDS.2439 | -
NDPK4: Nucleoside-Diphosphate Kinase (ATP:dTDP) | ATP + dTDP ⇌ ADP + dTTP | cytosol | 2.7.4.6 | Aliivibrio_sp._S50_bc45__testmultiplegenomes.RAST.CDS.1148 | -
NTPP7: Nucleoside triphosphate pyrophosphorylase (dttp) | dTTP + Water → dTMP + proton + Diphosphate | cytosol | 3.6.1.19, 3.6.1.9 | Aliivibrio_sp._S50_bc45__testmultiplegenomes.RAST.CDS.14 | -
URIDK3: ATP:dUMP Phosphotransferase | ATP + dUMP ⇌ ADP + dUDP | cytosol | - | Aliivibrio_sp._S50_bc45__testmultiplegenomes.RAST.CDS.2439 | -
NDPK6: Nucleoside-Diphosphate Kinase (ATP:dUDP) | ATP + dUDP ⇌ ADP + dUTP | cytosol | 2.7.4.6 | Aliivibrio_sp._S50_bc45__testmultiplegenomes.RAST.CDS.1148 | -
DURIPP: Deoxyuridine Phosphorylase | Deoxyuridine + hydrogenphosphate ⇌ 2-Deoxy-D-ribose 1-phosphate + uracil | cytosol | 2.4.2.1, 2.4.2.2, 2.4.2.3 | Aliivibrio_sp._S50_bc45__testmultiplegenomes.RAST.CDS.1034 or Aliivibrio_sp._S50_bc45__testmultiplegenomes.RAST.CDS.3207 | -
GP4GH: Gp4G hydrolase | P1,P4-Bis(5-guanosyl) tetraphosphate + Water → 2 GDP + 2 proton | cytosol | - | Aliivibrio_sp._S50_bc45__testmultiplegenomes.RAST.CDS.804 | -
GTPDPDP: guanosine-5-triphosphate,3-diphosphate diphosphatase | Guanosine 3-diphosphate 5-triphosphate + Water → proton + hydrogenphosphate + Guanosine 3,5-bis(diphosphate) | cytosol | 3.6.1.11, 3.6.1.40 | Aliivibrio_sp._S50_bc45__testmultiplegenomes.RAST.CDS.585 | -
PPGPPDP: guanosine-3,5-bis(diphosphate) 3-diphosphatase | Water + Guanosine 3,5-bis(diphosphate) → GDP + Diphosphate | cytosol | 3.1.7.2 | Aliivibrio_sp._S50_bc45__testmultiplegenomes.RAST.CDS.630 | -
NDPK1: Nucleoside-Diphosphate Kinase (ATP:GDP) | ATP + GDP ⇌ ADP + GTP | cytosol | 2.7.4.6 | Aliivibrio_sp._S50_bc45__testmultiplegenomes.RAST.CDS.1148 | -
NDPK10: Nucleoside-Diphosphate Kinase (ATP:DIDP) | ATP + dIDP ⇌ ADP + dITP(4-) | cytosol | 2.7.4.6 | Aliivibrio_sp._S50_bc45__testmultiplegenomes.RAST.CDS.1148 | -
NTPP10: Nucleoside Triphosphate Pyrophosphorylase (dITP) | dITP(4-) + Water → 2-deoxyinosine 5-phosphate(2-) + proton + Diphosphate | cytosol | 3.6.1.-, 3.6.1.66 | Aliivibrio_sp._S50_bc45__testmultiplegenomes.RAST.CDS.97 | -
NDPK2: Nucleoside-Diphosphate Kinase (ATP:UDP) | ATP + UDP ⇌ ADP + UTP | cytosol | 2.7.4.6 | Aliivibrio_sp._S50_bc45__testmultiplegenomes.RAST.CDS.1148 | -
CTPS1: CTP Synthase (NH3) | ATP + Ammonium + UTP → ADP + CTP + 2 proton + hydrogenphosphate | cytosol | 6.3.4.2 | Aliivibrio_sp._S50_bc45__testmultiplegenomes.RAST.CDS.13 | -
CYTDK4: UTPcytidine 5-phosphotransferase | Cytidine + UTP → CMP + proton + UDP | cytosol | - | Aliivibrio_sp._S50_bc45__testmultiplegenomes.RAST.CDS.2457 | -
NTPP8: Nucleoside triphosphate pyrophosphorylase (utp) | Water + UTP → proton + Diphosphate + UMP | cytosol | 3.6.1.8, 3.6.1.9 | Aliivibrio_sp._S50_bc45__testmultiplegenomes.RAST.CDS.14 | -
UMPK: UMP Kinase | ATP + UMP ⇌ ADP + UDP | cytosol | 2.7.4.14, 2.7.4.22, 2.7.4.4 | Aliivibrio_sp._S50_bc45__testmultiplegenomes.RAST.CDS.2681 | -
RNTR4: ribonucleoside-triphosphate reductase (UTP) | Reduced thioredoxin + UTP → dUTP + Water + Oxidized thioredoxin | cytosol | 1.17.4.2 | Aliivibrio_sp._S50_bc45__testmultiplegenomes.RAST.CDS.4023 | -
NTD6: 5-Nucleotidase (dAMP) | dAMP(2-) + Water → 2-deoxyadenosine + hydrogenphosphate | cytosol | 3.1.3.5, 3.1.3.89 | (Aliivibrio_sp._S50_bc45__testmultiplegenomes.RAST.CDS.1322 or Aliivibrio_sp._S50_bc45__testmultiplegenomes.RAST.CDS.3214 or Aliivibrio_sp._S50_bc45__testmultiplegenomes.RAST.CDS.2145 or Aliivibrio_sp._S50_bc45__testmultiplegenomes.RAST.CDS.2052) or Aliivibrio_sp._S50_bc45__testmultiplegenomes.RAST.CDS.7 or (Aliivibrio_sp._S50_bc45__testmultiplegenomes.RAST.CDS.7 or Aliivibrio_sp._S50_bc45__testmultiplegenomes.RAST.CDS.585) | -
DADA: Deoxyadenosine Deaminase | 2-deoxyadenosine + Water + proton → Deoxyinosine + Ammonium | cytosol | 3.5.4.4 | Aliivibrio_sp._S50_bc45__testmultiplegenomes.RAST.CDS.620 | -
NTD7: 5-Nucleotidase (AMP) | AMP + Water → Adenosine + hydrogenphosphate | cytosol | 3.1.3.5 | Aliivibrio_sp._S50_bc45__testmultiplegenomes.RAST.CDS.7 or (Aliivibrio_sp._S50_bc45__testmultiplegenomes.RAST.CDS.3214 or Aliivibrio_sp._S50_bc45__testmultiplegenomes.RAST.CDS.1322 or Aliivibrio_sp._S50_bc45__testmultiplegenomes.RAST.CDS.2145 or Aliivibrio_sp._S50_bc45__testmultiplegenomes.RAST.CDS.2052) | -
PUNP1: Purine-Nucleoside Phosphorylase (Adenosine) | Adenosine + hydrogenphosphate ⇌ Adenine + alpha-D-Ribose 1-phosphate | cytosol | 2.4.2.1 | Aliivibrio_sp._S50_bc45__testmultiplegenomes.RAST.CDS.1034 or Aliivibrio_sp._S50_bc45__testmultiplegenomes.RAST.CDS.3207 | -
PUNP7: Purine-Nucleoside Phosphorylase (Xanthosine) | hydrogenphosphate + xanthosine ⇌ alpha-D-Ribose 1-phosphate + Xanthine | cytosol | 2.4.2.-, 2.4.2.1 | Aliivibrio_sp._S50_bc45__testmultiplegenomes.RAST.CDS.1034 or Aliivibrio_sp._S50_bc45__testmultiplegenomes.RAST.CDS.3207 | -
NTP12: nucleoside-triphosphatase (XTP) | Water + XTP → proton + hydrogenphosphate + XDP | cytosol | 3.6.1 | Aliivibrio_sp._S50_bc45__testmultiplegenomes.RAST.CDS.1091 | -
NTP3: nucleoside-triphosphatase (GTP) | GTP + Water → GDP + proton + hydrogenphosphate | cytosol | 3.6.1.15, 3.6.1.5, 3.6.5.1 | Aliivibrio_sp._S50_bc45__testmultiplegenomes.RAST.CDS.3704 or Aliivibrio_sp._S50_bc45__testmultiplegenomes.RAST.CDS.289 | -
NTPP11: Nucleoside Triphosphate Pyrophosphorylase (XTP) | Water + XTP → proton + Diphosphate + Xanthosine 5-phosphate | cytosol | 3.6.1.-, 3.6.1.66 | Aliivibrio_sp._S50_bc45__testmultiplegenomes.RAST.CDS.97 | -
GMPS2: GMP Synthase | ATP + L-glutamine + Water + Xanthosine 5-phosphate → AMP + L-glutamate + GMP + 2 proton + Diphosphate | cytosol | 6.3.5.2 | Aliivibrio_sp._S50_bc45__testmultiplegenomes.RAST.CDS.1161 or Aliivibrio_sp._S50_bc45__testmultiplegenomes.RAST.CDS.1161 | -
GK1: Guanylate Kinase (GMP:ATP) | ATP + GMP ⇌ ADP + GDP | cytosol | 2.7.4.8 | Aliivibrio_sp._S50_bc45__testmultiplegenomes.RAST.CDS.632 | -
GK2: guanylate kinase (GMPdATP) | dATP + GMP ⇌ dADP + GDP | cytosol | 2.7.4.8 | Aliivibrio_sp._S50_bc45__testmultiplegenomes.RAST.CDS.632 | -
NDPK8: Nucleoside-Diphosphate Kinase (ATP:dADP) | ATP + dADP ⇌ ADP + dATP | cytosol | 2.7.4.6 | Aliivibrio_sp._S50_bc45__testmultiplegenomes.RAST.CDS.1148 | -
r0345: ATP:AMP Phosphotransferase Ec:2.7.4.11 | ATP + dAMP(2-) ⇌ ADP + dADP | cytosol | - | Aliivibrio_sp._S50_bc45__testmultiplegenomes.RAST.CDS.1333 | -
GMPR: GMP Reductase | GMP + 2 proton + Nicotinamide adenine dinucleotide phosphate - reduced → IMP + Nicotinamide adenine dinucleotide phosphate + Ammonium | cytosol | 1.7.1.7 | Aliivibrio_sp._S50_bc45__testmultiplegenomes.RAST.CDS.4237 or Aliivibrio_sp._S50_bc45__testmultiplegenomes.RAST.CDS.4195 | -
ADSS: Adenylosuccinate Synthase | L-aspartate + GTP + IMP → N6-(1,2-Dicarboxyethyl)-AMP + GDP + 2 proton + hydrogenphosphate | cytosol | 6.3.4.4 | Aliivibrio_sp._S50_bc45__testmultiplegenomes.RAST.CDS.277 or Aliivibrio_sp._S50_bc45__testmultiplegenomes.RAST.CDS.1618 | -
IMPD: IMP Dehydrogenase | Water + IMP + Nicotinamide adenine dinucleotide → proton + Nicotinamide adenine dinucleotide - reduced + Xanthosine 5-phosphate | cytosol | 1.1.1.205 | Aliivibrio_sp._S50_bc45__testmultiplegenomes.RAST.CDS.1160 | -
NTD10: 5-Nucleotidase (XMP) | Water + Xanthosine 5-phosphate → hydrogenphosphate + xanthosine | cytosol | 3.1.3.5 | Aliivibrio_sp._S50_bc45__testmultiplegenomes.RAST.CDS.7 or (Aliivibrio_sp._S50_bc45__testmultiplegenomes.RAST.CDS.1322 or Aliivibrio_sp._S50_bc45__testmultiplegenomes.RAST.CDS.3214 or Aliivibrio_sp._S50_bc45__testmultiplegenomes.RAST.CDS.2145 or Aliivibrio_sp._S50_bc45__testmultiplegenomes.RAST.CDS.2052) or (Aliivibrio_sp._S50_bc45__testmultiplegenomes.RAST.CDS.585 or Aliivibrio_sp._S50_bc45__testmultiplegenomes.RAST.CDS.7) | -
NTD9: 5-Nucleotidase (GMP) | GMP + Water → Guanosine + hydrogenphosphate | cytosol | 3.1.3.5 | Aliivibrio_sp._S50_bc45__testmultiplegenomes.RAST.CDS.7 or (Aliivibrio_sp._S50_bc45__testmultiplegenomes.RAST.CDS.2145 or Aliivibrio_sp._S50_bc45__testmultiplegenomes.RAST.CDS.2052 or Aliivibrio_sp._S50_bc45__testmultiplegenomes.RAST.CDS.1322 or Aliivibrio_sp._S50_bc45__testmultiplegenomes.RAST.CDS.3214) or (Aliivibrio_sp._S50_bc45__testmultiplegenomes.RAST.CDS.7 or Aliivibrio_sp._S50_bc45__testmultiplegenomes.RAST.CDS.585) | -
GSNK: guanosine kinase | ATP + Guanosine → ADP + GMP + proton | cytosol | 2.7.1.73 | Aliivibrio_sp._S50_bc45__testmultiplegenomes.RAST.CDS.4194 or Aliivibrio_sp._S50_bc45__testmultiplegenomes.RAST.CDS.1460 | -
NTPP6: Nucleoside triphosphate pyrophosphorylase (atp) | ATP + Water → AMP + proton + Diphosphate | cytosol | 3.6.1.8, 3.6.1.9 | Aliivibrio_sp._S50_bc45__testmultiplegenomes.RAST.CDS.14 | -
RNDR1: Ribonucleoside-Diphosphate Reductase (ADP) | ADP + Reduced thioredoxin → dADP + Water + Oxidized thioredoxin | cytosol | 1.17.4.1 | Aliivibrio_sp._S50_bc45__testmultiplegenomes.RAST.CDS.1755 or Aliivibrio_sp._S50_bc45__testmultiplegenomes.RAST.CDS.1756 | -
RNDR1b: ribonucleoside-diphosphate reductase (ADP) (glutaredoxin) | ADP + glutaredoxin (reduced) → dADP + glutaredoxin (oxidized) + Water | cytosol | - | Aliivibrio_sp._S50_bc45__testmultiplegenomes.RAST.CDS.2282 or Aliivibrio_sp._S50_bc45__testmultiplegenomes.RAST.CDS.1439 | -
RNDR2: Ribonucleoside-Diphosphate Reductase (GDP) | GDP + Reduced thioredoxin → dGDP + Water + Oxidized thioredoxin | cytosol | 1.17.4.1 | (Aliivibrio_sp._S50_bc45__testmultiplegenomes.RAST.CDS.3374 or Aliivibrio_sp._S50_bc45__testmultiplegenomes.RAST.CDS.587) or Aliivibrio_sp._S50_bc45__testmultiplegenomes.RAST.CDS.1755 or Aliivibrio_sp._S50_bc45__testmultiplegenomes.RAST.CDS.1756 | -
DGK1: Deoxyguanylate Kinase (dGMP:ATP) | ATP + dGMP ⇌ ADP + dGDP | cytosol | 2.7.4.12, 2.7.4.13, 2.7.4.8 | Aliivibrio_sp._S50_bc45__testmultiplegenomes.RAST.CDS.632 | -
NDPK5: Nucleoside-Diphosphate Kinase (ATP:dGDP) | ATP + dGDP ⇌ ADP + dGTP | cytosol | 2.7.4.6 | Aliivibrio_sp._S50_bc45__testmultiplegenomes.RAST.CDS.1148 | -
NTPP1: Nucleoside triphosphate pyrophosphorylase (dgtp) | dGTP + Water → dGMP + proton + Diphosphate | cytosol | 3.6.1.-, 3.6.1.19, 3.6.1.9 | Aliivibrio_sp._S50_bc45__testmultiplegenomes.RAST.CDS.14 | -
NTD8: 5-Nucleotidase (dGMP) | dGMP + Water → Deoxyguanosine + hydrogenphosphate | cytosol | 3.1.3.5, 3.1.3.89 | (Aliivibrio_sp._S50_bc45__testmultiplegenomes.RAST.CDS.585 or Aliivibrio_sp._S50_bc45__testmultiplegenomes.RAST.CDS.7) or Aliivibrio_sp._S50_bc45__testmultiplegenomes.RAST.CDS.7 or (Aliivibrio_sp._S50_bc45__testmultiplegenomes.RAST.CDS.3214 or Aliivibrio_sp._S50_bc45__testmultiplegenomes.RAST.CDS.1322 or Aliivibrio_sp._S50_bc45__testmultiplegenomes.RAST.CDS.2145 or Aliivibrio_sp._S50_bc45__testmultiplegenomes.RAST.CDS.2052) | -
RNDR4: Ribonucleoside-Diphosphate Reductase (UDP) | Reduced thioredoxin + UDP → dUDP + Water + Oxidized thioredoxin | cytosol | 1.17.4.1 | Aliivibrio_sp._S50_bc45__testmultiplegenomes.RAST.CDS.1755 or Aliivibrio_sp._S50_bc45__testmultiplegenomes.RAST.CDS.1756 | -
RNDR4b: ribonucleoside-diphosphate reductase (UDP) (glutaredoxin) | glutaredoxin (reduced) + UDP → dUDP + glutaredoxin (oxidized) + Water | cytosol | - | Aliivibrio_sp._S50_bc45__testmultiplegenomes.RAST.CDS.2282 or Aliivibrio_sp._S50_bc45__testmultiplegenomes.RAST.CDS.1439 | -
RNTR1: ribonucleoside-triphosphate reductase (ATP) | ATP + Reduced thioredoxin → dATP + Water + Oxidized thioredoxin | cytosol | 1.17.4.2 | Aliivibrio_sp._S50_bc45__testmultiplegenomes.RAST.CDS.4023 | -
RNTR2: ribonucleoside-triphosphate reductase (GTP) | GTP + Reduced thioredoxin → dGTP + Water + Oxidized thioredoxin | cytosol | 1.17.4.2 | Aliivibrio_sp._S50_bc45__testmultiplegenomes.RAST.CDS.4023 | -
SADT: Sulfate Adenylyltransferase | ATP + proton + sulfate → 5-adenylyl sulfate(2-) + Diphosphate | cytosol | 2.7.7.4 | Aliivibrio_sp._S50_bc45__testmultiplegenomes.RAST.CDS.868 or Aliivibrio_sp._S50_bc45__testmultiplegenomes.RAST.CDS.869 | -
ADSK: Adenylyl-Sulfate Kinase | 5-adenylyl sulfate(2-) + ATP → ADP + proton + Phosphoadenosine phosphosulfate | cytosol | 2.7.1.25 | Aliivibrio_sp._S50_bc45__testmultiplegenomes.RAST.CDS.871 | -
TMDK1: Thymidine Kinase (ATP:Thymidine) | ATP + Thymidine → ADP + dTMP + proton | cytosol | 2.7.1.145, 2.7.1.21 | Aliivibrio_sp._S50_bc45__testmultiplegenomes.RAST.CDS.2299 | -
CYTDK3: ITPcytidine 5-phosphotransferase | Cytidine + ITP(3-) → CMP + proton + IDP(3-) | cytosol | - | Aliivibrio_sp._S50_bc45__testmultiplegenomes.RAST.CDS.2457 | -
NDPK9: Nucleoside-Diphosphate Kinase (ATP:IDP) | ATP + IDP(3-) ⇌ ADP + ITP(3-) | cytosol | 2.7.4.6 | Aliivibrio_sp._S50_bc45__testmultiplegenomes.RAST.CDS.1148 | -
NTP10: nucleoside-triphosphatase (ITP) | Water + ITP(3-) → proton + IDP(3-) + hydrogenphosphate | cytosol | 3.6.1, 3.6.1.5 | Aliivibrio_sp._S50_bc45__testmultiplegenomes.RAST.CDS.1091 | -
NTPP9: Nucleoside Triphosphate Pyrophosphorylase (ITP) | Water + ITP(3-) → proton + IMP + Diphosphate | cytosol | 3.6.1.-, 3.6.1.8, 3.6.1.9 | Aliivibrio_sp._S50_bc45__testmultiplegenomes.RAST.CDS.97 | -